De Novo Triacylglycerol Biosynthesis TG(10:0/i-15:0/i-24:0) (SMP0032177, PW033076)

Organism: Homo sapiens
Category: Metabolic

Summary
A triglyceride (TG, triacylglycerol, TAG, or triacylglyceride) is an ester derived from glycerol and three fatty acids. Triglycerides are the main constituents of body fat in humans and other animals, as well as vegetable fat. They are also present in the blood to enable the bidirectional transference of adipose fat and blood glucose from the liver, and are a major component of human skin oils. (Wikipedia) De novo biosynthesis of triglycerides is also known as the phosphatidic acid pathway, and it is mainly associated with the liver and adipose tissue. All membrane-localized enzymes are coloured dark green in the image. First, dihydroxyacetone phosphate (or glycerone phosphate) from glycolysis is used by the cytosolic enzyme glycerol-3-phosphate dehydrogenase [NAD(+)] to synthesize sn-glycerol 3-phosphate. Second, the mitochondrial outer membrane enzyme glycerol-3-phosphate acyltransferase esterifies an acyl-group to the sn-1 position of sn-glycerol 3-phosphate to form 1-acyl-sn-glycerol 3-phosphate (lysophosphatidic acid or LPA). The next three steps are localized to the endoplasmic reticulum membrane. The enzyme 1-acyl-sn-glycerol-3-phosphate acyltransferase converts LPA into phosphatidic acid (1,2-diacyl-sn-glycerol 3-phosphate) by esterifying an acyl-group to the sn-2 position of the glycerol backbone. Next, magnesium-dependent phosphatidate phosphatase catalyzes the conversion of phosphatidic acid into diacylglycerol. Last, the enzyme diacylglycerol O-acyltransferase synthesizes triacylglycerol from diacylglycerol and a fatty acyl-CoA.

Proteins
Glycerol-3-phosphate acyltransferase 1, mitochondrial (GPAM, Q9HCL2); Glycerol-3-phosphate dehydrogenase [NAD(+)], cytoplasmic (GPD1, P21695); 1-acyl-sn-glycerol-3-phosphate acyltransferase alpha (AGPAT1, Q99943); Diacylglycerol O-acyltransferase 1 (DGAT1, O75907); Phosphatidate phosphatase LPIN1 (LPIN1, Q14693)

Metabolites
Coenzyme A; DG(10:0/i-15:0/0:0); Decanoyl-CoA; Dihydroxyacetone phosphate; Glycerol 3-phosphate; Hydrogen Ion; Isopentadecanoyl-CoA; Isotetracosanoyl-CoA; LPA(10:0/0:0); NAD; NADH; PA(10:0/i-15:0); Phosphate; TG(10:0/i-15:0/i-24:0); Water

Reactions and transport
1. NADH + Dihydroxyacetone phosphate + Hydrogen Ion => NAD + Glycerol 3-phosphate; catalysed by Glycerol-3-phosphate dehydrogenase [NAD(+)], cytoplasmic (GPD1)
2. Decanoyl-CoA + Glycerol 3-phosphate => Coenzyme A + LPA(10:0/0:0); catalysed by Glycerol-3-phosphate acyltransferase 1, mitochondrial (GPAM)
3. Isopentadecanoyl-CoA + LPA(10:0/0:0) => Coenzyme A + PA(10:0/i-15:0); catalysed by 1-acyl-sn-glycerol-3-phosphate acyltransferase alpha (AGPAT1)
4. Water + PA(10:0/i-15:0) => DG(10:0/i-15:0/0:0) + Phosphate; catalysed by Phosphatidate phosphatase LPIN1 (LPIN1)
5. Isotetracosanoyl-CoA + DG(10:0/i-15:0/0:0) => Coenzyme A + TG(10:0/i-15:0/i-24:0); catalysed by Diacylglycerol O-acyltransferase 1 (DGAT1)

Linked pathways
Glycolysis via Dihydroxyacetone phosphate

References
PMID 18238778, PMID 21873652, PMID 16214399, PMID 8944226, PMID 24549054, PMID 7772607, PMID 14702039, PMID 17974005